Maribacter_algarum (AuReMe/HoloInteract): glycine betaine degradation I
Organism: Maribacter algarum (ex Zhang et al. 2020)
3 reactions and 1 gene.

reaction | equation | compartment | EC | gene rule | PMID
serine hydroxymethyltransferase | L-serine + a tetrahydrofolate ⇌ glycine + a 5,10-methylenetetrahydrofolate + H2O | cytosol | - | FEE95_RS10595 | -
RXN-15124 | 2-aminoprop-2-enoate → 2-iminopropanoate | cytosol | - | - | -
RXN-15127 | 2-iminopropanoate + H2O → pyruvate + ammonium | cytosol | - | - | -